EMBL GEMs Silanimonas lenta DSM 16282: NAD Metabolism
Organism: Silanimonas lenta DSM 16282
5 reactions and 3 genes.
The model file names no subsystems; reactions are grouped by the subsystem or pathway that their identifiers have in BiGG, VMH, KEGG or MetaCyc, so a group may be only a fragment of its pathway.

1. Nicotinate-mononucleotide adenylyltransferase, EC 6.3.5.1
   ATP + Deamino-NAD+ + L-Glutamine + H2O => AMP + L-Glutamate + H+ + NAD+ + Diphosphate  (cytosol)
   Genes: WP_028770307.1

2. Nicotinamide ribonucleotide phosphohydrolase, EC 3.1.3.5
   H2O + NMN => Phosphate + N Ribosylnicotinamide C11H15N2O5  (cytosol)
   Genes: WP_028770309.1 or WP_037411689.1

3. Purine nucleoside phosphorylase, EC 2.4.2.1
   Phosphate + N Ribosylnicotinamide C11H15N2O5 <=> H+ + Nicotinamide + Alpha-D-Ribose 1-phosphate  (cytosol)

4. Nucleotide phosphatase, EC 2.4.2.1
   H+ + Nicotinate + Alpha-D-Ribose 1-phosphate => Phosphate + Nicotinate D-ribonucleoside  (cytosol)

5. Nicotinate D-ribonucleotide synthase (ATP), EC 2.7.1.173
   ATP + Nicotinate D-ribonucleoside => ADP + H+ + Nicotinate D-ribonucleotide  (cytosol)
   Genes: WP_028770309.1 or WP_037411689.1

Genes: WP_028770307.1, WP_028770309.1, WP_037411689.1